2702.512 (emmamglass/bacterialvaginosis_interactions): Sphingolipid metabolism
Organism: Gardnerella vaginalis
5 reactions and 2 genes.
The model file names no subsystems; reactions are grouped by the subsystem or pathway that their identifiers have in BiGG, VMH, KEGG or MetaCyc, so a group may be only a fragment of its pathway.
Identifiers like vir:X953_15095 are KEGG genes, often of other species, which seem to stand in for this genome's matching genes.

1. Sulfatide sulfohydrolase (rxn06798_c), EC 3.1.6.1, 3.1.6.8
   Sulfatide + H2O <=> Cerebroside + Sulfate + H+  (cytosol)
   Genes: vir:X953_15095

2. R06099 (rxn15402_c), EC 3.2.1.23
   LacCer + H2O <=> alpha-D-Galactose + Glucocerebroside  (cytosol)
   Genes: bbf:BBB_0459

3. Palmitoyl-CoA:L-serine C-palmitoyltransferase (decarboxylating) (rxn00948_c), EC 2.3.1.50
   L-Serine + H+ + Palmitoyl-CoA <=> 3-Dehydrosphinganine + CoA + CO2  (cytosol)

4. Sphinganine:NADP+ 3-oxidoreductase (rxn02134_c), EC 1.1.1.102
   NADP + Sphinganine <=> NADPH + H+ + 3-Dehydrosphinganine  (cytosol)

5. ATP:sphinganine 1-phosphotransferase (rxn02133_c), EC 2.7.1.91
   Sphinganine + ATP <=> Sphinganine 1-phosphate + ADP + H+  (cytosol)

Genes: vir:X953_15095, bbf:BBB_0459